One subsystem of 698958.3 (emmamglass/Gardnerella_Pangenome), a genome-scale metabolic model of Gardnerella pickettii 00703Bmash: 43 reactions.
The model file names no subsystems; reactions are grouped by the subsystem or pathway that their identifiers have in BiGG, VMH, KEGG or MetaCyc, so a group may be only a fragment of its pathway.

reaction | equation | compartment | EC | gene rule | PMID
Squalene-2,3-epoxide endoplamic reticular transport | Squalene 2,3-oxide [extracellular] ⇌ Squalene 2,3-oxide [cytosol] | several | - | - | -
Transport of 4-methyl-2-oxopentanoate, mitochondrial | 4MOP [extracellular] ⇌ 4MOP [cytosol] | several | - | - | -
phosphatidylserine Golgi transport, yeast-specific | ps_BS [extracellular] ⇌ ps_BS [cytosol] | several | - | - | -
Light_rxn_2 | 3 Phosphate [extracellular] + 14 H+ [extracellular] + 3 ADP [cytosol] ⇌ 3 H2O [cytosol] + 3 ATP [cytosol] + 11 H+ [cytosol] | several | - | - | -
Tetrathionate Reductase | Tetrathionate [extracellular] + methymenaquinol 7 [extracellular] ⇌ methylmenaquinone 7 [cytosol] + 2 H2S2O3 [cytosol] | several | - | - | -
Co(III) Reductase: S. oneidensis | methymenaquinol 7 [extracellular] + 2 Co3+ [extracellular] ⇌ 2 H+ [cytosol] + 2 Co2+ [cytosol] + methylmenaquinone 7 [cytosol] | several | - | - | -
cobalt (Co+2) transport via diffusion (extracellular to periplasm) | Co2+ [extracellular] ⇌ Co2+ [cytosol] | several | - | - | -
Manganese oxide reductase | 2 H+ [extracellular] + methymenaquinol 7 [extracellular] + Manganese(IV) oxide [extracellular] ⇌ 2 H2O [cytosol] + Mn2+ [cytosol] + methylmenaquinone 7 [cytosol] | several | - | - | -
manganese transport in via proton symport | Mn2+ [extracellular] + H+ [extracellular] ⇌ Mn2+ [cytosol] + H+ [cytosol] | several | 2.A.55.-.- | - | -
Transport of dethiobiotin, mitochondrial | Dethiobiotin [extracellular] ⇌ Dethiobiotin [cytosol] | several | - | - | -
Ferric Iron Updtake (Oxidizing), Plasma Membrane | O2 [extracellular] + 4 H+ [extracellular] + 4 Fe2+ [extracellular] ⇌ 4 fe3 [cytosol] + 2 H2O [cytosol] | several | - | - | -
Trans-Rxn0-474.Cp | O2 [extracellular] ⇌ O2 [cytosol] | several | - | - | -
electrogenic potassium:proton antiport | K+ [extracellular] + 2 H+ [extracellular] ⇌ 2 H+ [cytosol] + K+ [cytosol] | several | - | - | -
sodium proton antiporter (H:NA is 1.5) (periplasm) | 2 Na+ [extracellular] + 3 H+ [extracellular] ⇌ 3 H+ [cytosol] + 2 Na+ [cytosol] | several | - | - | -
3Mop Reversible Trasport | 3MOP [extracellular] ⇌ 3MOP [cytosol] | several | - | - | -
Fructose-6-phosphate transport via phosphate antiport | D-fructose-6-phosphate [extracellular] + 2 Phosphate [extracellular] ⇌ 2 Phosphate [cytosol] + D-fructose-6-phosphate [cytosol] | several | - | - | -
D-Fructose 6-phosphate transport via proton symport | H+ [extracellular] + D-fructose-6-phosphate [extracellular] ⇌ H+ [cytosol] + D-fructose-6-phosphate [cytosol] | several | - | - | -
magnesium (Mg+2) transport in/out via proton antiport (periplasm) | 2 H+ [extracellular] + Mg [extracellular] ⇌ 2 H+ [cytosol] + Mg [cytosol] | several | - | - | -
Intracellular_FADH2_transport | FADH2 [extracellular] ⇌ FADH2 [cytosol] | several | - | - | -
Cotransport of L-histidine and H+ | 2 H+ [extracellular] + 2 L-Histidine [extracellular] ⇌ 2 H+ [cytosol] + 2 L-Histidine [cytosol] | several | - | - | -
calcium transport in/out via proton antiporter | Ca2+ [extracellular] + H+ [extracellular] ⇌ Ca2+ [cytosol] + H+ [cytosol] | several | 2.A.19.-.- | - | -
NADH dehydrogenase (ubiquinone-8 & 3.5 protons) | 10 Ubiquinone-8 [extracellular] + 10 NADH [cytosol] + 45 H+ [extracellular] ⇌ 10 NAD [cytosol] + 35 H+ [cytosol] + 10 Ubiquinol-8 [cytosol] | several | - | - | -
- | Ubiquinone-8 [extracellular] ⇌ Ubiquinone-8 [cytosol] | several | - | - | -
Mitochondrial thiamine pyrophosphate carrier 1 | TPP [extracellular] ⇌ TPP [cytosol] | several | - | - | -
Cotransport of L-serine and H+ | 2 L-Serine [extracellular] + 2 H+ [extracellular] ⇌ 2 L-Serine [cytosol] + 2 H+ [cytosol] | several | - | - | -
L-Valine Transport In Via Sodium Symport | L-Valine [extracellular] + Na+ [extracellular] ⇌ L-Valine [cytosol] + Na+ [cytosol] | several | - | - | -
L-tyrosine transport via diffusion (extracellular to periplasm) | L-Tyrosine [extracellular] ⇌ L-Tyrosine [cytosol] | several | - | - | -
Cotransport of L-leucine and H+ | 2 H+ [extracellular] + 2 L-Leucine [extracellular] ⇌ 2 H+ [cytosol] + 2 L-Leucine [cytosol] | several | - | - | -
Asparagine/Na+ symporter | L-Asparagine [extracellular] + Na+ [extracellular] ⇌ L-Asparagine [cytosol] + Na+ [cytosol] | several | - | - | -
Cotransport of L-phenylalanine and H+ | 2 L-Phenylalanine [extracellular] + 2 H+ [extracellular] ⇌ 2 L-Phenylalanine [cytosol] + 2 H+ [cytosol] | several | - | - | -
sodium independent glutamine/arginine exchange | L-Arginine [extracellular] + L-Glutamine [extracellular] ⇌ L-Arginine [cytosol] + L-Glutamine [cytosol] | several | - | - | -
Cotransport of L-cysteine and H+ | 2 H+ [extracellular] + 2 L-Cysteine [extracellular] ⇌ 2 H+ [cytosol] + 2 L-Cysteine [cytosol] | several | - | - | -
Cotransport of L-alanine and H+ | 2 L-Alanine [extracellular] + 2 H+ [extracellular] ⇌ 2 L-Alanine [cytosol] + 2 H+ [cytosol] | several | - | - | -
L-Isoleucine Transport In Via Sodium Symport | L-Isoleucine [extracellular] + Na+ [extracellular] ⇌ L-Isoleucine [cytosol] + Na+ [cytosol] | several | - | - | -
aspartate-glutamate peroxisomal shuttle | L-Glutamate [extracellular] + L-Aspartate [extracellular] ⇌ L-Glutamate [cytosol] + L-Aspartate [cytosol] | several | - | - | -
L-lysine transport via diffusion (extracellular to periplasm) | L-Lysine [extracellular] ⇌ L-Lysine [cytosol] | several | - | - | -
Na+/Proline-L Symporter | L-Proline [extracellular] + Na+ [extracellular] ⇌ L-Proline [cytosol] + Na+ [cytosol] | several | - | - | -
Trans-Rxnbwi-115637.Ce.Maizeexp.Trp_Trp | L-Tryptophan [extracellular] + H+ [extracellular] ⇌ L-Tryptophan [cytosol] + H+ [cytosol] | several | 2.A.3.1.- | - | -
Cotransport of L-glycine and H+ | 2 Glycine [extracellular] + 2 H+ [extracellular] ⇌ 2 Glycine [cytosol] + 2 H+ [cytosol] | several | - | - | -
D-Glucose Transport Via Pep:Pyr Pts | D-Glucose [extracellular] + Phosphoenolpyruvate [cytosol] → Pyruvate [cytosol] + D-glucose-6-phosphate [cytosol] | several | - | - | -
L-threonine  via sodium symport (periplasm) | L-Threonine [extracellular] + Na+ [extracellular] ⇌ L-Threonine [cytosol] + Na+ [cytosol] | several | - | - | -
Chloride/Proton Antiport | 2 Cl- [extracellular] + H+ [extracellular] ⇌ H+ [cytosol] + 2 Cl- [cytosol] | several | - | - | -
Cotransport of L-methionine and H+ | 2 L-Methionine [extracellular] + 2 H+ [extracellular] ⇌ 2 L-Methionine [cytosol] + 2 H+ [cytosol] | several | - | - | -

Subsystem: Transport